Steroid metabolism in Bacillus cereus VD200
Subsystem of AGORA2 Bacillus cereus VD200, a genome-scale metabolic model of Bacillus cereus VD200, version 2.01. It holds 3 reactions and 4 genes.

- 25(S)-trihydroxycoprostanoyl-CoA + NAD+ <-> 3a,7a-Dihydroxy-5b-24-oxocholestanoyl-CoA + H+ + NADH in the cytosol. 3alpha,7alpha,24-trihydroxy-5beta-cholestanoyl-CoA oxidoreductase (NAD), encoded by WP_000486392.1 or IKG_RS25235.
- H2O + cholesterol ester <-> R total 2 position + cholesterol + H+ in the cytosol. cholesterol ester acylhydrolase, encoded by IKG_RS12400.
- Ergosterol + NADP+ <-> Ergosta-5,7,22,24,(28)-tetraen-3beta-ol + H+ + NADPH in the cytosol. ergosterol:NADP+ D24(241)-oxidoreductase, encoded by WP_000008033.1.